One subsystem of v4.1.2 (Halion1/dFBA-Y.lipo), a genome-scale metabolic model of Yarrowia lipolytica: 54 reactions and 30 genes.

- H2O + oxaloacetate + propionyl-CoA → 2-methylcitrate + CoA + H+ in the mitochondrion. 2-methylcitrate synthase (EC 2.3.3.1), encoded by YALI0E00638g or YALI0E02684g. PMID 16332871.
- (2S)-2-isopropyl-3-oxosuccinate + H+ → 4-methyl-2-oxopentanoate + CO2 in the mitochondrion. 2-oxo-4-methyl-3-carboxypentanoate decarboxylation (EC 2.6.1.42), encoded by YALI0D01265g. Reaction included due to orthology and bidirectional BLAST with S. cerevisiae gene, added by getModelFromHomology
- 2-oxoglutarate + L-leucine ⇌ 4-methyl-2-oxopentanoate + L-glutamate in the mitochondrion. leucine transaminase (EC 2.6.1.42), encoded by YALI0D01265g. PMID 8798704. Reaction included due to orthology and bidirectional BLAST with S. cerevisiae gene, added by getModelFromHomology
- 2-acetamido-5-oxopentanoate + L-glutamate → 2-oxoglutarate + N(2)-acetyl-L-ornithine in the mitochondrion. acteylornithine transaminase (EC 2.6.1.11), encoded by YALI0D22847g. Reaction included due to orthology and bidirectional BLAST with S. cerevisiae gene, added by getModelFromHomology
- 2-oxoglutarate + L-isoleucine ⇌ (S)-3-methyl-2-oxopentanoate + L-glutamate in the mitochondrion. isoleucine transaminase (EC 2.6.1.42), encoded by YALI0D01265g. PMID 8798704. Reaction included due to orthology and bidirectional BLAST with S. cerevisiae gene, added by getModelFromHomology
- L-glutamate + oxaloacetate → 2-oxoglutarate + L-aspartate in the mitochondrion. aspartate transaminase (EC 2.6.1.1), encoded by YALI0B02178g or YALI0F29337g. PMID 1482685. Reaction included due to orthology with S. cerevisiae gene
- 2-oxoglutarate + L-alanine ⇌ L-glutamate + pyruvate in the mitochondrion. L-alanine transaminase (EC 2.6.1.2), encoded by YALI0D06325g. Reaction included due to orthology and bidirectional BLAST with S. cerevisiae gene, added by getModelFromHomology
- acetyl-CoA + L-glutamate → CoA + H+ + N-acetyl-L-glutamate in the mitochondrion. N-acteylglutamate synthase (EC 2.3.1.1, 2.3.1.35), encoded by YALI0E13057g. Reaction included due to bidirectional BLAST with S. cerevisiae gene, added by getModelFromHomology
- ATP + N-acetyl-L-glutamate → ADP + N-acetyl-L-gamma-glutamyl phosphate in the mitochondrion. acetylglutamate kinase (EC 1.2.1.38, 2.7.2.8), encoded by YALI0B17666g. Reaction included due to orthology and bidirectional BLAST with S. cerevisiae gene, added by getModelFromHomology
- H+ + N-acetyl-L-gamma-glutamyl phosphate + NADPH → 2-acetamido-5-oxopentanoate + NADP(+) + phosphate in the mitochondrion. N-acetyl-g-glutamyl-phosphate reductase (EC 1.2.1.38, 2.7.2.8), encoded by YALI0B17666g. Reaction included due to orthology and bidirectional BLAST with S. cerevisiae gene, added by getModelFromHomology
- isocitrate + NADP(+) → 2-oxoglutarate + CO2 + NADPH in the mitochondrion. isocitrate dehydrogenase (EC 1.1.1.42), encoded by YALI0F04095g. PMID 1989987, 8099357. Reaction included due to bidirectional BLAST with S. cerevisiae gene, added by getModelFromHomology
- 2-oxoglutarate + erythro-4-hydroxy-L-glutamic acid → L-glutamate + 4-hydroxy-2-oxoglutarate in the mitochondrion. L-erythro-4-hydroxyglutamate:2-oxoglutarate aminotransferase (EC 2.6.1.1), encoded by YALI0B02178g or YALI0F29337g. Reaction included due to orthology with S. cerevisiae gene
- L-glutamate + N(2)-acetyl-L-ornithine → N-acetyl-L-glutamate + ornithine in the mitochondrion. ornithine transacetylase (EC 2.3.1.1, 2.3.1.35), encoded by YALI0E13057g. Reaction included due to bidirectional BLAST with S. cerevisiae gene, added by getModelFromHomology
- 2-oxoglutarate + L-valine ⇌ 3-methyl-2-oxobutanoate + L-glutamate in the mitochondrion. valine transaminase, mitochondiral (EC 2.6.1.42), encoded by YALI0D01265g. PMID 9748245. Reaction included due to orthology and bidirectional BLAST with S. cerevisiae gene, added by getModelFromHomology
- 3-methyl-2-oxobutanoate + acetyl-CoA + H2O → CoA + H+ + 2-isopropylmalate in the mitochondrion. 2-isopropylmalate synthase (EC 2.3.3.13), encoded by YALI0B07447g. PMID 6090272. Reaction included due to bidirectional BLAST with S. cerevisiae gene, added by getModelFromHomology
- 2-oxoglutarate + acetyl-CoA + H2O → CoA + H+ + homocitrate in the mitochondrion. homocitrate synthase (EC 2.3.3.14), encoded by YALI0F31075g. Reaction included due to orthology and bidirectional BLAST with S. cerevisiae gene, added by getModelFromHomology
- homocitrate ⇌ but-1-ene-1,2,4-tricarboxylic acid + H2O in the mitochondrion. 2-methylcitrate dehydratase (EC 4.2.1.36), encoded by YALI0E02728g. PMID 5908136. Reaction included due to orthology and bidirectional BLAST with S. cerevisiae gene, added by getModelFromHomology
- but-1-ene-1,2,4-tricarboxylic acid + H2O ⇌ homoisocitrate in the mitochondrion. homoacontinate hydratase (EC 4.2.1.36), encoded by YALI0E02728g. PMID 2507177. Reaction included due to orthology and bidirectional BLAST with S. cerevisiae gene, added by getModelFromHomology
- homoisocitrate + NAD → 2-oxoadipic acid + CO2 + H+ + NADH in the mitochondrion. homoisocitrate dehydrogenase (EC 1.1.1.87), encoded by YALI0D10593g. PMID 10714900. Reaction included due to orthology and bidirectional BLAST with S. cerevisiae gene, added by getModelFromHomology
- 2-oxobutanoate + H+ + pyruvate → (S)-2-acetyl-2-hydroxybutanoate + CO2 in the mitochondrion. 2-aceto-2-hydroxybutanoate synthase (EC 2.2.1.6), encoded by YALI0C00253g or (YALI0C09636g and YALI0C00253g). PMID 8972574. Reaction included due to orthology and bidirectional BLAST with S. cerevisiae gene, added by getModelFromHomology, manual curated grRules
- (S)-2-acetyl-2-hydroxybutanoate + H+ + NADPH → (2R,3R)-2,3-dihydroxy-3-methylpentanoate + NADP(+) in the mitochondrion. ketol-acid reductoisomerase (2-aceto-2-hydroxybutanoate) (EC 1.1.1.86), encoded by YALI0D03135g. PMID 3027658. Reaction included due to orthology and bidirectional BLAST with S. cerevisiae gene, added by getModelFromHomology
- (2R,3R)-2,3-dihydroxy-3-methylpentanoate → (S)-3-methyl-2-oxopentanoate + H2O in the mitochondrion. dihydroxy-acid dehydratase (2,3-dihydroxy-3-methylpentanoate) (EC 4.2.1.9), encoded by YALI0C23408g. PMID 14576278. Reaction included due to orthology and bidirectional BLAST with S. cerevisiae gene, added by getModelFromHomology
- H+ + 2 pyruvate → 2-acetyllactic acid + CO2 in the mitochondrion. acetolactate synthase (EC 2.2.1.6), encoded by YALI0C00253g or (YALI0C09636g and YALI0C00253g). PMID 8972574. Reaction included due to orthology and bidirectional BLAST with S. cerevisiae gene, added by getModelFromHomology, manual curated grRules
- 2-acetyllactic acid + H+ + NADPH → (R)-2,3-dihydroxy-3-methylbutanoate + NADP(+) in the mitochondrion. acetohydroxy acid isomeroreductase (EC 1.1.1.86), encoded by YALI0D03135g. PMID 8972574. Reaction included due to orthology and bidirectional BLAST with S. cerevisiae gene, added by getModelFromHomology
- (R)-2,3-dihydroxy-3-methylbutanoate → 3-methyl-2-oxobutanoate + H2O in the mitochondrion. dihydroxy-acid dehydratase (2,3-dihydroxy-3-methylbutanoate) (EC 4.2.1.9), encoded by YALI0C23408g. PMID 14576278. Reaction included due to orthology and bidirectional BLAST with S. cerevisiae gene, added by getModelFromHomology
- (2R,3S)-3-isopropylmalate ⇌ 2-isopropylmaleic acid + H2O in the cytoplasm. 3-isopropylmalate dehydratase (EC 4.2.1.33), encoded by YALI0B01364g. PMID 3071717. Reaction included due to orthology and bidirectional BLAST with S. cerevisiae gene, added by getModelFromHomology
- 2-isopropylmaleic acid + H2O ⇌ 2-isopropylmalate in the cytoplasm. 2-isopropylmalate hydratase (EC 4.2.1.33), encoded by YALI0B01364g. PMID 3071717. Reaction included due to orthology and bidirectional BLAST with S. cerevisiae gene, added by getModelFromHomology
- (2R,3S)-3-isopropylmalate + NAD → (2S)-2-isopropyl-3-oxosuccinate + H+ + NADH in the cytoplasm. 3-isopropylmalate dehydrogenase (EC 1.1.1.85), encoded by YALI0C00407g. PMID 6297759. Identified by MENECO to produce biomass components
- (2S)-2-isopropyl-3-oxosuccinate + H+ → 4-methyl-2-oxopentanoate + CO2 in the cytoplasm. 2-oxo-4-methyl-3-carboxypentanoate decarboxylation (EC 2.6.1.42), encoded by YALI0F19910g. Reaction included due to orthology and bidirectional BLAST with S. cerevisiae gene, added by getModelFromHomology
- 2-oxoglutarate + L-leucine ⇌ 4-methyl-2-oxopentanoate + L-glutamate in the cytoplasm. leucine transaminase (EC 2.6.1.42), encoded by YALI0F19910g. PMID 9748245. Reaction included due to orthology and bidirectional BLAST with S. cerevisiae gene, added by getModelFromHomology
- 2-oxoadipic acid + L-glutamate ⇌ 2-oxoglutarate + L-2-aminoadipate in the cytoplasm. 2-aminoadipate transaminase (EC 2.6.1.39, 2.6.1.57, 2.6.1.7), encoded by YALI0E08360g or YALI0E20977g or YALI0E28787g. PMID 10714900, 19342587. Reaction included due to orthology and bidirectional BLAST with S. cerevisiae gene, added by getModelFromHomology
- 2-oxoglutarate + L-aspartate ⇌ L-glutamate + oxaloacetate in the cytoplasm. aspartate transaminase (EC 2.6.1.1), encoded by YALI0B02178g or YALI0F29337g. PMID 1859361. Reaction included due to bidirectional BLAST with S. cerevisiae gene, added by getModelFromHomology
- 2-oxoglutarate + L-isoleucine ⇌ (S)-3-methyl-2-oxopentanoate + L-glutamate in the cytoplasm. isoleucine transaminase (EC 2.6.1.42), encoded by YALI0F19910g. PMID 8798704. Reaction included due to orthology and bidirectional BLAST with S. cerevisiae gene, added by getModelFromHomology
- 2-oxoglutarate + L-phenylalanine ⇌ keto-phenylpyruvate + L-glutamate in the cytoplasm. phenylalanine transaminase (EC 2.6.1.39, 2.6.1.57), encoded by YALI0E20977g. PMID 9491082, 9491083. Reaction included due to orthology and bidirectional BLAST with S. cerevisiae gene, added by getModelFromHomology
- 3-(4-hydroxyphenyl)pyruvate + L-glutamate ⇌ 2-oxoglutarate + L-tyrosine in the cytoplasm. tyrosine transaminase (EC 2.6.1.39, 2.6.1.57), encoded by YALI0E20977g. PMID 9491082, 9491083. Reaction included due to orthology and bidirectional BLAST with S. cerevisiae gene, added by getModelFromHomology
- 2-oxoglutarate + erythro-4-hydroxy-L-glutamic acid → L-glutamate + 4-hydroxy-2-oxoglutarate in the cytoplasm. L-erythro-4-hydroxyglutamate:2-oxoglutarate aminotransferase (EC 2.6.1.1), encoded by YALI0B02178g or YALI0F29337g. Reaction included due to bidirectional BLAST with S. cerevisiae gene, added by getModelFromHomology
- 2-oxoglutarate + L-valine ⇌ 3-methyl-2-oxobutanoate + L-glutamate in the cytoplasm. valine transaminase (EC 2.6.1.42), encoded by YALI0F19910g. PMID 9748245. Reaction included due to orthology and bidirectional BLAST with S. cerevisiae gene, added by getModelFromHomology
- 3-methyl-2-oxobutanoate + acetyl-CoA + H2O → 2-isopropylmalate + CoA + H+ in the cytoplasm. 2-isopropylmalate synthase (EC 2.3.3.13), encoded by YALI0B07447g. PMID 6090272. Reaction included due to bidirectional BLAST with S. cerevisiae gene, added by getModelFromHomology
- 2-oxoglutarate + L-tryptophan → indole-3-pyruvate + L-glutamate in the cytoplasm. tryptophan transaminase (EC 2.6.1.39, 2.6.1.57), encoded by YALI0E20977g. PMID 9491082, 9491083. Reaction included due to orthology and bidirectional BLAST with S. cerevisiae gene, added by getModelFromHomology
- ATP + L-aspartate → 4-phospho-L-aspartate + ADP in the cytoplasm. aspartate kinase (EC 2.7.2.4), encoded by YALI0D11704g. PMID 9315655. Reaction included due to orthology and bidirectional BLAST with S. cerevisiae gene, added by getModelFromHomology
- 4-phospho-L-aspartate + H+ + NADPH → L-aspartate 4-semialdehyde + NADP(+) + phosphate in the cytoplasm. aspartate-semialdehyde dehydrogenase (EC 1.2.1.11), encoded by YALI0D13596g. PMID 2570346. Reaction included due to orthology and bidirectional BLAST with S. cerevisiae gene, added by getModelFromHomology
- isocitrate + NADP(+) → 2-oxoglutarate + CO2 + NADPH in the cytoplasm. isocitrate dehydrogenase (NADP) (EC 1.1.1.42), encoded by YALI0F04095g. PMID 9175438. Reaction included due to orthology and bidirectional BLAST with S. cerevisiae gene, added by getModelFromHomology
- acetyl-CoA + H2O + oxaloacetate → citrate + CoA + H+ in the mitochondrion. citrate synthase (EC 2.3.3.1), encoded by YALI0E00638g or YALI0E02684g. PMID 9140965. Reaction included due to orthology and bidirectional BLAST with S. cerevisiae gene, added by getModelFromHomology
- citrate ⇌ cis-aconitate + H2O in the mitochondrion. citrate to cis-aconitate(3-) (EC 4.2.1.3), encoded by YALI0D09361g or YALI0E14949g. PMID 21623372.
- cis-aconitate + H2O ⇌ isocitrate in the mitochondrion. cis-aconitate(3-) to isocitrate (EC 4.2.1.3), encoded by YALI0D09361g or YALI0E14949g. PMID 21623372.
- isocitrate + NAD → 2-oxoglutarate + CO2 + NADH in the mitochondrion. isocitrate dehydrogenase (NAD+) (EC 1.1.1.41), encoded by YALI0D06303g or (YALI0E05137g and YALI0D06303g) or YALI0E05137g. PMID 1644826.
- citrate ⇌ cis-aconitate + H2O in the cytoplasm. citrate to cis-aconitate(3-), cytoplasmic (EC 4.2.1.3), encoded by YALI0D09361g or YALI0E14949g. PMID 15975908.
- cis-aconitate + H2O ⇌ isocitrate in the cytoplasm. cis-aconitate(3-) to isocitrate (EC 4.2.1.3), encoded by YALI0D09361g or YALI0E14949g. PMID 15975908.
- 2-oxoglutarate + acetyl-CoA + H2O → CoA + H+ + homocitrate in the nucleus. homocitrate synthase (EC 2.3.3.14), encoded by YALI0F31075g. Reaction included due to orthology and bidirectional BLAST with S. cerevisiae gene, added by getModelFromHomology
- isocitrate + NADP(+) → 2-oxoglutarate + CO2 + NADPH in the peroxisome. isocitrate dehydrogenase (NADP+), peroxisomal (EC 1.1.1.42), encoded by YALI0F04095g. PMID 9175438. Reaction included due to orthology and bidirectional BLAST with S. cerevisiae gene, added by getModelFromHomology
- 2-oxoglutarate + L-aspartate ⇌ L-glutamate + oxaloacetate in the peroxisome. aspartate transaminase (EC 2.6.1.1), encoded by YALI0B02178g or YALI0F29337g. PMID 9288922. Reaction included due to bidirectional BLAST with S. cerevisiae gene, added by getModelFromHomology
- 3-(4-hydroxyphenyl)pyruvate + L-glutamate → 2-oxoglutarate + L-tyrosine in the peroxisome. tyrosine transaminase (EC 2.6.1.1), encoded by YALI0B02178g or YALI0F29337g. Reaction included due to bidirectional BLAST with S. cerevisiae gene, added by getModelFromHomology
- 2-oxoglutarate + erythro-4-hydroxy-L-glutamic acid → 4-hydroxy-2-oxoglutarate + L-glutamate in the peroxisome. L-erythro-4-hydroxyglutamate:2-oxoglutarate aminotransferase (EC 2.6.1.1), encoded by YALI0B02178g or YALI0F29337g. Reaction included due to bidirectional BLAST with S. cerevisiae gene, added by getModelFromHomology
- acetyl-CoA + H2O + oxaloacetate → CoA + H+ + citrate in the peroxisome. citrate synthase, peroxisomal (EC 2.3.3.16), encoded by YALI0E00638g or YALI0E02684g. PMID 10587442. Reaction included due to bidirectional BLAST with S. cerevisiae gene, added by getModelFromHomology

Genes: YALI0C00253g, YALI0C09636g, YALI0E08360g, YALI0E20977g, YALI0E28787g, YALI0B01364g, YALI0B07447g, YALI0E02728g, YALI0E00638g, YALI0E02684g, YALI0F19910g, YALI0D01265g, YALI0C00407g, YALI0D03135g, YALI0B17666g, YALI0D22847g, YALI0D11704g, YALI0B02178g, YALI0F29337g, YALI0D13596g, YALI0D09361g, YALI0E14949g, YALI0C23408g, YALI0F31075g, YALI0D10593g, YALI0D06303g, YALI0E05137g, YALI0F04095g, YALI0D06325g, YALI0E13057g

Subsystem: 2-Oxocarboxylic acid metabolism